Fatty acid elongation in Klebsiella pneumoniae
Subsystem of 573.0 (lanl/friendlyNets), a genome-scale metabolic model of Klebsiella pneumoniae. It holds 14 reactions and 9 genes.
The model file names no subsystems; reactions are grouped by the subsystem or pathway that their identifiers have in BiGG, VMH, KEGG or MetaCyc, so a group may be only a fragment of its pathway.

1. Hexanoyl-CoA:acetyl-CoA C-acyltransferase, EC 2.3.1.16
   Hexanoyl-CoA + Acetyl-CoA <-> 3-Oxooctanoyl-CoA + CoA  (cytosol)
   Genes: WP_004152058.1 or WP_002913358.1 or WP_004179834.1

2. (S)-Hydroxydecanoyl-CoA hydro-lyase, EC 4.2.1.17, 4.2.1.74
   (S)-Hydroxydecanoyl-CoA <-> (2E)-Decenoyl-CoA + H2O  (cytosol)
   Genes: WP_004152059.1 or WP_004151100.1

3. (S)-3-Hydroxydodecanoyl-CoA hydro-lyase, EC 4.2.1.17, 4.2.1.74
   (S)-3-Hydroxydodecanoyl-CoA <-> H2O + (2E)-Dodecenoyl-CoA  (cytosol)
   Genes: WP_004152059.1 or WP_004151100.1

4. (S)-3-Hydroxyhexadecanoyl-CoA hydro-lyase, EC 4.2.1.17, 4.2.1.74
   (S)-3-Hydroxyhexadecanoyl-CoA <-> (2E)-Hexadecenoyl-CoA + H2O  (cytosol)
   Genes: WP_004152059.1 or WP_004151100.1

5. Octanoyl-CoA:acetyl-CoA C-acyltransferase, EC 2.3.1.16
   Acetyl-CoA + Octanoyl-CoA <-> 3-Oxodecanoyl-CoA + CoA  (cytosol)
   Genes: WP_004152058.1 or WP_002913358.1 or WP_004179834.1 or WP_004152058.1 or WP_002913358.1 or WP_004179834.1

6. myristoyl-CoA:acetylCoA C-myristoyltransferase, EC 2.3.1.155, 2.3.1.16
   Acetyl-CoA + Myristoyl-CoA <-> 3-Oxopalmitoyl-CoA + CoA  (cytosol)
   Genes: WP_004152058.1 or WP_002913358.1 or WP_004179834.1

7. (S)-Hydroxyoctanoyl-CoA hydro-lyase, EC 4.2.1.17, 4.2.1.74
   (S)-Hydroxyoctanoyl-CoA <-> H2O + (2E)-Octenoyl-CoA  (cytosol)
   Genes: WP_004152059.1 or WP_004151100.1

8. Decanoyl-CoA:acetyl-CoA C-acyltransferase, EC 2.3.1.16
   Acetyl-CoA + Decanoyl-CoA <-> 3-Oxododecanoyl-CoA + CoA  (cytosol)
   Genes: WP_004152058.1 or WP_002913358.1 or WP_004179834.1 or WP_004152058.1 or WP_002913358.1 or WP_004179834.1

9. (S)-Hydroxyhexanoyl-CoA:NAD+ oxidoreductase, EC 1.1.1.211, 1.1.1.35
   (S)-Hydroxyhexanoyl-CoA + NAD <-> 3-Oxohexanoyl-CoA + NADH + H+  (cytosol)
   Genes: WP_004180252.1 or WP_004152059.1 or WP_004151100.1

10. butanoyl-CoA:acetyl-CoA C-butanoyltransferase, EC 2.3.1.16, 2.3.1.9
   Acetyl-CoA + Butyryl-CoA <-> CoA + 3-Oxohexanoyl-CoA  (cytosol)
   Genes: WP_004152058.1 or WP_002913358.1 or WP_004179834.1 or WP_004151558.1 or WP_002916052.1 or WP_004179834.1

11. Palmitoyl-CoA hydrolase, EC 3.1.2.2, 3.1.2.22
   H2O + Palmitoyl-CoA -> CoA + H+ + Palmitate  (cytosol)
   Genes: WP_002891899.1

12. (S)-3-Hydroxytetradecanoyl-CoA hydro-lyase, EC 4.2.1.17, 4.2.1.74
   (S)-3-Hydroxytetradecanoyl-CoA <-> H2O + (2E)-Tetradecenoyl-CoA  (cytosol)
   Genes: WP_004152059.1 or WP_004151100.1

13. (S)-Hydroxyhexanoyl-CoA hydro-lyase, EC 4.2.1.-, 4.2.1.17, 4.2.1.74
   (S)-Hydroxyhexanoyl-CoA <-> H2O + (2E)-Hexenoyl-CoA  (cytosol)
   Genes: WP_004152059.1 or WP_004151100.1

14. Lauroyl-CoA:acetyl-CoA C-acyltransferase, EC 2.3.1.16
   Acetyl-CoA + Lauroyl-CoA <-> 3-Oxotetradecanoyl-CoA + CoA  (cytosol)
   Genes: WP_004152058.1 or WP_002913358.1 or WP_004179834.1 or WP_004152058.1 or WP_002913358.1 or WP_004179834.1

Genes: WP_004152058.1, WP_002913358.1, WP_004179834.1, WP_004152059.1, WP_004151100.1, WP_004180252.1, WP_002891899.1, WP_004151558.1, WP_002916052.1